Cardiolipin Biosynthesis CL(14:0/18:3(6Z,9Z,12Z)/20:0/20:3(8Z,11Z,14Z)) (SMP0083252, PW084270)

Organism: Caenorhabditis elegans
Category: Metabolic

Summary:
Cardiolipin (CL) is an important component of the inner mitochondrial membrane where it constitutes about 20% of the total lipid composition. It is essential for the optimal function of numerous enzymes that are involved in mitochondrial energy metabolism (Wikipedia). Cardiolipin biosynthesis occurs mainly in the mitochondria, but there also exists an alternative synthesis route for CDP-diacylglycerol that takes place in the endoplasmic reticulum. This second route may supplement this pathway. All membrane-localized enzymes are coloured dark green in the image. First, dihydroxyacetone phosphate (or glycerone phosphate) from glycolysis is used by the cytosolic enzyme glycerol-3-phosphate dehydrogenase [NAD(+)] to synthesize sn-glycerol 3-phosphate. Second, the mitochondrial outer membrane enzyme glycerol-3-phosphate acyltransferase esterifies an acyl-group to the sn-1 position of sn-glycerol 3-phosphate to form 1-acyl-sn-glycerol 3-phosphate (lysophosphatidic acid or LPA). Third, the enzyme 1-acyl-sn-glycerol-3-phosphate acyltransferase converts LPA into phosphatidic acid (PA or 1,2-diacyl-sn-glycerol 3-phosphate) by esterifying an acyl-group to the sn-2 position of the glycerol backbone. PA is then transferred to the inner mitochondrial membrane to continue cardiolipin synthesis. Fourth, magnesium-dependent phosphatidate cytidylyltransferase catalyzes the conversion of PA into CDP-diacylglycerol. Fifth, CDP-diacylglycerol--glycerol-3-phosphate 3-phosphatidyltransferase synthesizes phosphatidylglycerophosphate (PGP). Sixth, phosphatidylglycerophosphatase and protein-tyrosine phosphatase dephosphorylates PGP to form phosphatidylglycerol (PG). Last, cardiolipin synthase catalyzes the synthesis of cardiolipin by transferring a phosphatidyl group from a second CDP-diacylglycerol to PG.

Reactions and transport:
1. NADH + Dihydroxyacetone phosphate + Hydrogen Ion => NAD + Glycerol 3-phosphate; enzyme: Glycerol-3-phosphate dehydrogenase [NAD(+)], cytoplasmic (gpdh-2)
2. Tetradecanoyl-CoA + Glycerol 3-phosphate => Coenzyme A + LPA(14:0/0:0); enzyme: Probable glycerol-3-phosphate acyltransferase, mitochondrial (acl-6)
3. LPA(14:0/0:0) + gamma-Linolenoyl-CoA => Coenzyme A + PA(14:0/18:3(6Z,9Z,12Z)); enzyme: Putative 1-acyl-sn-glycerol-3-phosphate acyltransferase acl-1 (acl-1)
4. Transport: PA(14:0/18:3(6Z,9Z,12Z)) [Mitochondrial Outer Membrane] => PA(14:0/18:3(6Z,9Z,12Z)) [Mitochondrial Inner Membrane]
5. Cytidine triphosphate + PA(14:0/18:3(6Z,9Z,12Z)) => CDP-DG(14:0/18:3(6Z,9Z,12Z)) + Pyrophosphate; enzyme: Phosphatidate cytidylyltransferase (cdgs-1); EC 2.7.7.41
6. CDP-DG(14:0/18:3(6Z,9Z,12Z)) + Glycerol 3-phosphate => Cytidine monophosphate + PGP(14:0/18:3(6Z,9Z,12Z)); enzyme: CDP-diacylglycerol--glycerol-3-phosphate 3-phosphatidyltransferase (pgs-1); EC 2.7.8.5
7. PGP(14:0/18:3(6Z,9Z,12Z)) + Water => PG(14:0/18:3(6Z,9Z,12Z)) + Phosphate; enzyme: Uncharacterized protein (F13D11.3)
8. CDP-DG(20:0/20:3(8Z,11Z,14Z)) + PG(14:0/18:3(6Z,9Z,12Z)) => Cytidine monophosphate + CL(14:0/18:3(6Z,9Z,12Z)/20:0/20:3(8Z,11Z,14Z)); enzyme: Probable cardiolipin synthase (CMP-forming) (crls-1)

Linked pathways:
Glycolysis via Dihydroxyacetone phosphate

Proteins:
Probable glycerol-3-phosphate dehydrogenase 2 (gpdh-2, P34517); Probable cardiolipin synthase (CMP-forming) (crls-1, O01916); Uncharacterized protein (F13D11.3, Q19388); CDP-diacylglycerol--glycerol-3-phosphate 3-phosphatidyltransferase (pgs-1, Q9BL79); Phosphatidate cytidylyltransferase (cdgs-1, P53439); Putative 1-acyl-sn-glycerol-3-phosphate acyltransferase acl-1 (acl-1, Q93841); Probable glycerol-3-phosphate acyltransferase, mitochondrial (acl-6, Q22949)

Metabolites:
CDP-DG(14:0/18:3(6Z,9Z,12Z)); CDP-DG(20:0/20:3(8Z,11Z,14Z)); CL(14:0/18:3(6Z,9Z,12Z)/20:0/20:3(8Z,11Z,14Z)); Coenzyme A; Cytidine monophosphate; Cytidine triphosphate; Dihydroxyacetone phosphate; Glycerol 3-phosphate; Hydrogen Ion; LPA(14:0/0:0); NAD; NADH; PA(14:0/18:3(6Z,9Z,12Z)); PG(14:0/18:3(6Z,9Z,12Z)); PGP(14:0/18:3(6Z,9Z,12Z)); Phosphate; Pyrophosphate; Tetradecanoyl-CoA; Water; gamma-Linolenoyl-CoA

References:
PMID 22409430, PMID 28978773, PMID 26121959